SRR9220169.asm1 (Gibbons-Lab/2021_microbiome_course_data), a genome-scale metabolic model of an organism or community that the file does not name: subsystems with one or two reactions
The model file names no subsystems; reactions are grouped by the subsystem or pathway that their identifiers have in BiGG, VMH, KEGG or MetaCyc, so a group may be only a fragment of its pathway.

1 2 Propanediol Catabolism
1. R Propane 1 2 diol dehydratase (12PPDRDH)
   (R)-Propane-1,2-diol -> H2O + Propanal  (cytosol)

Central Metabolism
1. 1,3-propanediol dehydrogenase (13PPDH), EC 1.1.1.202
   3-Hydroxypropanal + H+ + NADH <-> 1,3-Propanediol + NAD+  (cytosol)
   Genes: k141_28_32
2. Glycerol-3-phosphate dehydrogenase (FAD) (G3PD), EC 1.1.5.3, 1.1.99.5
   FAD + Glycerol 3-phosphate <-> Dihydroxyacetone phosphate + FADH2  (cytosol)
   Genes: k141_34_55

Ubiquinone and other terpenoid-quinone biosynthesis
1. 2 succinyl 6 hydroxy 2 4 cyclohexadiene 1 carboxylate synthase (2S6HCCi), EC 2.2.1.9, 2.5.1.64, 4.1.1.71, 4.1.3.-, 4.2.99.20
   2-Oxoglutarate + H+ + Isochorismate <-> 2-Succinyl-6-hydroxy-2,4-cyclohexadiene-1-carboxylate + CO2 + Pyruvate  (cytosol)
   Genes: k141_9_13
2. R05611 (OPP)
   All-trans-Heptaprenyl diphosphate + Isopentenyl diphosphate -> All-trans-Octaprenyl diphosphate + Diphosphate  (cytosol)
   Genes: k141_25_16

Benzoate degradation
1. 3-oxoadipyl-CoA thiolase (3OXCOAT), EC 2.3.1.16, 2.3.1.174
   CoA + 3-Oxoadipyl-CoA -> Acetyl-CoA + Succinyl-CoA  (cytosol)
   Genes: k141_52_48

Urea cycle and metabolism of amino groups
1. 4-Aminobutyraldehyde:NAD+ oxidoreductase (4ABUTD), EC 1.2.1.3
   4-Aminobutanal + H2O + NADP+ <-> 4-Aminobutanoate + 2 H+ + NADPH  (cytosol)

Alternate Carbon and Nitrogen source, Hydroxy proline metabolism
1. 4 hydroxyproline epimerase (4HPROE)
   Trans 4 Hydroxy L proline <-> Cis 4 Hydroxy D proline  (cytosol)
   Genes: k141_9_29

PHB byosynthesis
1. Acetoacetyl CoA reductase (AACOAR_syn), EC 1.1.1.36
   Acetoacetyl-CoA + H+ + NADPH <-> (R)-3-Hydroxybutyryl-CoA + NADP+  (cytosol)
   Genes: k141_6_34

Aminosugars metabolism
1. Phosphoacetylglucosamine mutase (ACGAMPM), EC 5.4.2.3
   N-Acetyl-D-glucosamine 6-phosphate <-> N-Acetyl-D-glucosamine 1-phosphate  (cytosol)
   Genes: k141_29_6

Selenoamino acid metabolism
1. O3-Acetyl-L-serine acetate-lyase (adding hydrogen sulfide), cytosol (ACSERL), EC 2.5.1.47
   O-Acetyl-L-serine + Selenide -> Acetate + Selenocysteine  (cytosol)
   Genes: k141_9_149
2. Selenocysteine lyase (nadph) (SELCYSLY3)
   NADPH + Selenocysteine -> L-Alanine + NADP+ + Selenide  (cytosol)
   Genes: k141_29_208 or k141_9_35

Alternate Carbon, Butanediol Metabolism
1. Acetoin dehydrogenase (ACTD2)
   R Acetoin + CoA + NAD+ -> Acetaldehyde + Acetyl-CoA + H+ + NADH  (cytosol)
   Genes: k141_51_48 or (k141_37_136 and k141_51_48)

Pyruvate Met
1. Acylphosphatase (2) (ACYP_2), EC 3.6.1.7
   Acetyl phosphate + H2O -> Acetate + H+ + Phosphate  (cytosol)
   Genes: k141_36_158

Vitamins & Cofactor Biosynthesis
1. MNXR85327 (ADOCBIAH), EC 3.5.1.90
   Adenosyl cobinamide + H2O <-> Adenosyl-cobyric acid + 1-Aminopropan-2-ol  (cytosol)
   Genes: k141_37_86

Coenzymes and prosthetic groups
1. 4 amino 5 hydroxymethyl 2 methylpyrimidine synthetase (AHMMPS_1)
   5-amino-1-(5-phospho-D-ribosyl)imidazole + H2O -> 4-Amino-5-hydroxymethyl-2-methylpyrimidine + Glycolaldehyde + 0.5 O2 + Phosphate  (cytosol)
   Genes: k141_25_11
2. Biotin synthase (BTS_1), EC 2.8.1.6
   Dethiobiotin + 2 Sulfur -> Biotin + Hydrogen sulfide  (cytosol)
   Genes: k141_32_1

IMP Biosynthesis
1. Phosphoribosylaminoimidazole carboxylase (AIRCr), EC 4.1.1.21
   5-amino-1-(5-phospho-D-ribosyl)imidazole + CO2 <-> 5-amino-1-(5-phospho-D-ribosyl)imidazole-4-carboxylate + H+  (cytosol)
   Genes: k141_51_30 or k141_51_31 or (k141_51_30 and k141_51_31)

Arabinogalactan biosynthesis
1. ALDR
   D Arabinose + H+ + NADPH -> Arabl D c + NADP+  (cytosol)
2. AL4D
   Arabl D c + NAD+ -> H+ + NADH + D-Xylulose  (cytosol)

Stickland Reaction
1. Branched-chain-amino-acid transaminase (ILETA2)
   (S)-3-Methyl-2-oxopentanoate + L-Glutamate <-> 2-Oxoglutarate + L-Isoleucine  (cytosol)
   Genes: k141_9_169
2. D-alanine transaminase (ALATA_D), EC 2.6.1.21
   2-Oxoglutarate + D-Alanine <-> D-Glutamate + Pyruvate  (cytosol)
   Genes: k141_29_161

Ubiquinone Biosynthesis
1. S-adenosylmethione:2-demthylmenaquinone methyltransferase (menaquinone 8) (AMMQT8)
   2-Demethylmenaquinone 8 + S-Adenosyl-L-methionine + H+ -> S-Adenosyl-L-homocysteine + Menaquinol 8  (cytosol)

Cofactor and Prosthetic Group Biosynthesis, Pantothenate and CoA Biosynthesis
1. ATP:pantetheine-4'-phosphate adenylyltransferase (APPAT), EC 2.7.7.3
   ATP + H+ + Pantetheine 4'-phosphate -> Dephospho-CoA + Diphosphate  (cytosol)
   Genes: k141_20_18

Sulfur metabolism
1. Adenosine 5'-phosphosulfate reductase; (APSR), EC 1.8.4.10
   Adenosine 5'-phosphosulfate + Reduced thioredoxin -> AMP + 2 H+ + Sulfite + Oxidized thioredoxin  (cytosol)
   Genes: k141_0_96

Pentose and glucuronate interconversions
1. Arabinose reductase (ARABR), EC 1.1.1.2, 1.1.1.21
   L-Arabinose + H+ + NADPH -> L Arabinitol + NADP+  (cytosol)
   Genes: k141_43_62 or k141_52_53

ARG transport
1. Arginine/ornithine antiporter (ARGORNt7)
   L-Arginine [extracellular space] + Ornithine [cytosol] <-> L-Arginine [cytosol] + Ornithine [extracellular space]
   Genes: k141_29_297

Alternate Carbon and Nitrogen source, Ectoine Metabolism
1. L aspartate semialdehyde dehydrogenase  NADP (ASPSALy)
   L-Aspartate 4-semialdehyde + H2O + NADP+ -> L-Aspartate + 2 H+ + NADPH  (cytosol)
   Genes: k141_34_42

ROS Detoxification
1. Catalase (CAT), EC 1.11.1.21, 1.11.1.6
   2 Hydrogen peroxide -> 2 H2O + O2  (cytosol)
   Genes: k141_32_18
2. Superoxide dismutase (SPODM), EC 1.15.1.1
   2 H+ + 2 Superoxide anion -> Hydrogen peroxide + O2  (cytosol)
   Genes: k141_35_120

Other Amino Acid Metabolism
1. Choline dehydrogenase (CHOLD), EC 1.1.1.1
   Choline + NAD+ -> Betaine aldehyde + H+ + NADH  (cytosol)
   Genes: k141_28_32

Pyrimidine Biosynthesis
1. Dihydoorotic acid dehydrogenase (DHORD_NAD), EC 1.3.1.14
   NADH + Orotate + H+ -> (S)-Dihydroorotate + NAD+  (cytosol)
   Genes: k141_9_106

Phenylacetyl-CoA pathway
1. 1,2-Dihydroxy-1,2-dihydrophenylacetyl-CoA Hydratase/Isomerase/Ketothiolase complex (DHPACCOAHIT)
   1,2-Dihydroxy-1,2-dihydrophenylacetyl-CoA + CoA + 2 H2O -> (3S)-3-Hydroxyadipyl-CoA + Acetyl-CoA + Hydrogen + H+  (cytosol)

Methionine Salvage
1. Enolase-phosphatase E1 (ENOPH), EC 3.1.3.77
   2,3-diketo-5-methylthio-1-phosphopentane + H2O -> 1,2-Dihydroxy-5-(methylthio)pent-1-en-3-one + Phosphate  (cytosol)

Fatty Acid Degradation
1. Fatty acid  CoA ligase  tetradecanoate (FACOAL140)
   ATP + CoA + Tetradecanoate (n-C14:0) -> AMP + Diphosphate + Tetradecanoyl-CoA (n-C14:0CoA)  (cytosol)
   Genes: k141_35_9 or k141_9_10 or k141_9_9

Methane metabolism
1. Formate dehydrogenase (FDH), EC 1.2.1.2
   Formate + NAD+ -> CO2 + NADH  (cytosol)
   Genes: k141_25_109 or k141_52_13

Phosphate and sulfur
1. FMN dependent monooxygenase  taurine (FDMO4_1)
   Flavin mononucleotide reduced C17H21N4O9P + O2 + Taurine -> Aminoacetaldehyde C2H5NO + FMN C17H19N4O9P + H2O + H+ + Sulfite  (cytosol)

Cholesterol metabolism
1. Farnesyltranstransferase (FRTT), EC 2.5.1.29
   Farnesyl diphosphate + Isopentenyl diphosphate -> Geranylgeranyl diphosphate + Diphosphate  (cytosol)
   Genes: k141_25_16 or k141_35_40 or k141_43_57
2. Hydroxymethylglutaryl CoA synthase (HMGCOAS), EC 2.3.3.10
   Acetoacetyl-CoA + Acetyl-CoA + H2O -> CoA + H+ + Hydroxymethylglutaryl CoA  (cytosol)
   Genes: k141_52_47

Terpenoid backbone biosynthesis
1. Geranylgeranyltranstransferase (GGTT), EC 2.5.1.81
   Geranylgeranyl diphosphate + Isopentenyl diphosphate -> All trans Pentaprenyl diphosphate + Diphosphate  (cytosol)
   Genes: k141_25_16 or k141_35_40
2. Trans pentaprenyltranstransferase (PPTT), EC 2.5.1.-
   Isopentenyl diphosphate + All trans Pentaprenyl diphosphate -> All trans Hexaprenyl diphosphate + Diphosphate  (cytosol)
   Genes: k141_25_16

Glucan Metabolism
1. Glucan hydrolysis by beta-1,4- and beta-1,3 glucosidase (GLS)
   Beta-1,3/1,4-glucan (Barley, n=4, Glc beta1->3,4 Glc) + 3 H2O -> 4 D-Glucose  (cytosol)
   Genes: k141_43_92
2. Glucan hydrolysis by beta-1,4- and beta-1,3 glucosidase (GLS2)
   Beta-1,3/1,4-glucan (Barley, n=6, Glc beta1->3,4 Glc) + 5 H2O -> 6 D-Glucose  (cytosol)
   Genes: k141_43_92

Putative Transporters
1. 4-aminobutyrate/glutamate antiport (GLUABUTt7)
   4-Aminobutanoate [cytosol] + L-Glutamate [extracellular space] <-> 4-Aminobutanoate [extracellular space] + L-Glutamate [cytosol]
   Genes: k141_29_286

Glutathione metabolism
1. Glutathione peroxidase (GTHPe), EC 1.11.1.9
   2 Reduced glutathione + Hydrogen peroxide -> Oxidized glutathione + 2 H2O  (extracellular space)
   Genes: k141_37_158
2. Glutathione peridoxase (GTHPi), EC 1.11.1.9
   2 Reduced glutathione + Hydrogen peroxide -> Oxidized glutathione + 2 H2O  (cytosol)
   Genes: k141_37_158

Teichoic acid biosynthesis
1. Trans-hexaprenyltranstransferase (HEXTT), EC 2.5.1.-
   All trans Hexaprenyl diphosphate + Isopentenyl diphosphate -> All-trans-Heptaprenyl diphosphate + Diphosphate  (cytosol)
   Genes: k141_25_16

Sulfite metabolism
1. 3-Mercaptopyruvate:Cyanide Sulfurtransferase (HMR_6515)
   Mercaptopyruvate + Sulfite -> Pyruvate + Thiosulfate  (cytosol)

Lipids
1. B-ketoacyl synthetase (n-C14:0) (KAS2), EC 2.3.1.41
   Acetyl-CoA + 17 H+ + 6 Malonyl CoA + 12 NADPH -> 6 CO2 + 7 CoA + 5 H2O + 12 NADP+ + Tetradecanoate (n-C14:0)  (cytosol)
   Genes: (k141_55_15 and k141_55_17 and k141_55_18 and k141_55_19 and k141_9_168) or (k141_55_15 and k141_55_17 and k141_55_18 and k141_55_19 and k141_55_21 and k141_9_158)

Fatty acid elongation
1. B-ketoacyl synthetase (palmitate, n-C16:0) (KAS8), EC 2.3.1.41, 2.3.1.85
   Acetyl-CoA + 20 H+ + 7 Malonyl CoA + 14 NADPH -> 7 CO2 + 8 CoA + 6 H2O + Hexadecanoate (n-C16:0) + 14 NADP+  (cytosol)
   Genes: (k141_55_15 and k141_55_19) or (k141_55_17 and k141_55_18 and k141_55_19 and k141_9_168) or (k141_55_15 and k141_55_17 and k141_55_18 and k141_55_19 and k141_55_21 and k141_9_158)

L-alpha-aminoadipic acid (L-AAA) biosynthesis
1. R00457 (LAT)
   2-Oxoglutarate + L-Lysine <-> L 2 Aminoadipate 6 semialdehyde + L-Glutamate  (cytosol)

Laminarine Metabolism
1. Laminaribiase (LMN2)
   H2O + Laminaribiose -> 2 D-Glucose  (cytosol)
   Genes: k141_43_92

Membrane Metabolism
1. MCBTS3
   ATP + (R)-3-Hydroxybutanoate + 2 L-Lysine + 2 NADP+ + 3.5 O2 + Octanoyl-CoA (n-C8:0CoA) + Salicylate + L-Serine -> ADP + Carboxymycobactin T (R=8 carbon, final carbon is carboxyl group) + CO2 + CoA + 5 H2O + 2 H+ + 2 NADPH + Phosphate  (cytosol)
   Genes: k141_35_9

Cofactor and Prosthetic Group Biosynthesis, Terpenoid backbone biosynthesis
1. 2-C-methyl-D-erythritol 4-phosphate cytidylyltransferase (MEPCT_1)
   2-C-methyl-D-erythritol 4-phosphate + CTP + H+ -> 4-(cytidine 5'-diphospho)-2-C-methyl-D-erythritol + Diphosphate  (cytosol)
   Genes: k141_35_101

Inositol phosphate metabolism
1. Myo Inositol 1 phosphate synthase (MI1PS), EC 5.5.1.4
   D-Glucose 6-phosphate -> 1D-myo-Inositol 1-phosphate  (cytosol)
   Genes: k141_36_25

Nicotinate and nicotinamide metabolism
1. NAPRTase (rev) (NAPRT), EC 2.4.2.11
   H+ + Nicotinate + 5-Phospho-alpha-D-ribose 1-diphosphate <-> Nicotinate D-ribonucleotide + Diphosphate  (cytosol)
   Genes: k141_29_146
2. L-aspartate oxidase (ASPO2), EC 1.4.1.21
   L-Aspartate + NAD+ -> 2 H+ + Iminoaspartate + NADH  (cytosol)

Channel-type facilitator
1. Nitrite transport, extracellular (NARK)
   Nitrite [cytosol] <-> Nitrite [extracellular space]
   Genes: k141_29_248
2. Cation Diffusion Facilitator (Cdf) Tcdb:2.A.4.2.3 (r2465_1)
   Zinc [extracellular space] -> Zinc [cytosol]
   Genes: k141_34_43 or k141_35_45 or k141_53_22 or k141_9_126

Other
1. Ammomnium proton dissociation (NH3c)
   H+ + Ammonia <-> Ammonium  (cytosol)
   Genes: none (spontaneous)

Biomass and maintenance functions
1. Nucleoside-triphosphatase (ATP) (NTP1), EC 3.6.1.15, 3.6.1.3, 3.6.1.5, 3.6.1.8, 3.6.3.1, 3.6.3.10, 3.6.3.11, 3.6.3.12, 3.6.3.14, 3.6.3.15, 3.6.3.16, 3.6.3.17, 3.6.3.18, 3.6.3.19, 3.6.3.2, 3.6.3.20, 3.6.3.21, 3.6.3.22, 3.6.3.23, 3.6.3.24, 3.6.3.25, 3.6.3.26, 3.6.3.27, 3.6.3.28, 3.6.3.29, 3.6.3.3, 3.6.3.30, 3.6.3.31, 3.6.3.32, 3.6.3.33, 3.6.3.34, 3.6.3.35, 3.6.3.36, 3.6.3.37, 3.6.3.38, 3.6.3.39, 3.6.3.4, 3.6.3.40, 3.6.3.41, 3.6.3.42, 3.6.3.43, 3.6.3.44, 3.6.3.46, 3.6.3.47, 3.6.3.48, 3.6.3.49, 3.6.3.5, 3.6.3.50, 3.6.3.51, 3.6.3.52, 3.6.3.53, 3.6.3.54, 3.6.3.6, 3.6.3.7, 3.6.3.8, 3.6.3.9, 3.6.4.1, 3.6.4.10, 3.6.4.11, 3.6.4.12, 3.6.4.13, 3.6.4.2, 3.6.4.3, 3.6.4.4, 3.6.4.5, 3.6.4.6, 3.6.4.7, 3.6.4.8, 3.6.4.9
   ATP + H2O -> ADP + H+ + Phosphate  (cytosol)
   Genes: k141_25_113 or k141_43_107
2. ATP maintenance requirement (ATPM), EC 3.6.1.15, 3.6.1.3, 3.6.1.5
   ATP + H2O -> ADP + H+ + Phosphate  (cytosol)

ORN transport
1. Ornithine transport via ABC system (ORNabc), EC 3.6.3.21
   ATP [cytosol] + H2O [cytosol] + Ornithine [extracellular space] -> ADP [cytosol] + H+ [cytosol] + Ornithine [cytosol] + Phosphate [cytosol]
   Genes: k141_37_76

TCA cycle
1. Pyruvate carboxylase (PC), EC 6.4.1.1
   ATP + Bicarbonate + Pyruvate -> ADP + H+ + Oxaloacetate + Phosphate  (cytosol)
   Genes: k141_20_13 or k141_55_22
2. Pyruvate dehydrogenase (dihydrolipoamide dehydrogenase) reversible (PDHcr), EC 1.8.1.4
   Dihydrolipoamide + NAD+ -> H+ + Lipoamide + NADH  (cytosol)
   Genes: k141_44_2 or k141_51_50 or k141_9_147

Gluconeogenesis
1. Pyruvate dehydrogenase (lipoamide) (PDHa), EC 1.2.4.1
   H+ + Lipoamide + Pyruvate -> S-Acetyldihydrolipoamide + CO2  (cytosol)
   Genes: k141_51_49 or (k141_51_49 and k141_51_50)
2. Pyruvate dehydrogenase (dihydrolipoamide) reversible (PDHbr), EC 2.3.1.12, 2.3.1.168
   S-Acetyldihydrolipoamide + CoA <-> Acetyl-CoA + Dihydrolipoamide  (cytosol)
   Genes: k141_51_49

Transport, solvent extrusion
1. Phenylethanol extrusiont via ABC system (PEALtabc)
   ATP [cytosol] + H2O [cytosol] + Phenylethyl alcohol [cytosol] -> ADP [cytosol] + H+ [cytosol] + Phenylethyl alcohol [extracellular space] + Phosphate [cytosol]
   Genes: k141_25_48

Aromatic Compounds Degradation, Phenylacetyl CoA Catabolom
1. Phenethylamine pqq  oxidoreductase  deaminating (PEAMNO2pp)
   H2O + Phenethylamine + Pyrroloquinoline-quinone -> Ammonium + Phenylacetaldehyde + Reduced pyrroloquinoline-quinone  (periplasm)
2. Phenylpyruvate decarboxylase (PPYRDC), EC 4.1.1.-, 4.1.1.43
   H+ + Phenylpyruvate -> CO2 + Phenylacetaldehyde  (cytosol)
   Genes: k141_38_37

Phenylalanine metabolism
1. Phenylacetyl-CoA oxygenase/reductase (PHACOAOR)
   Hydrogen + O2 + Phenylacetyl-CoA -> 1,2-Dihydroxy-1,2-dihydrophenylacetyl-CoA  (cytosol)

Pantothenate and CoA biosynthesis
1. PNCDC_1
   H+ + N-Pantothenoylcysteine <-> CO2 + Pantetheine  (cytosol)

CoA Biosynthesis
1. 4'-Phosphopantothenate:L-cysteine ligase (PPNCL3), EC 6.3.2.5
   D-4'-Phosphopantothenate + ATP + L-Cysteine -> N-((R)-4-Phosphopantothenoyl)-L-cysteine + AMP + H+ + Diphosphate  (cytosol)
   Genes: k141_29_328

Translation
1. Pseudouridylate synthase (PSUDS)
   Alpha-D-Ribose 5-phosphate + Uracil -> H2O + Pseudouridine 5 phosphate  (cytosol)
   Genes: k141_34_4 or k141_9_114

Raffinose Metabolism
1. Raffinose hydrolyzing enzyme (RAFH), EC 3.2.1.26
   H2O + Raffinose -> D-Fructose + Melibiose  (cytosol)
   Genes: k141_52_86

Alternate Carbon source
1. Raffinose hydrolase (RAFHpp), EC 3.2.1.26
   H2O + Raffinose -> D-Fructose + Melibiose  (periplasm)
   Genes: k141_52_86

Oxidoreduction of electron transfer metabolites
1. Succinyl-coA reductase (NADPH) (SSCOARy), EC 1.2.1.76
   H+ + NADPH + Succinyl-CoA <-> CoA + NADP+ + Succinic semialdehyde  (cytosol)
   Genes: k141_28_32 or k141_34_42

MAL transport
1. SUCMALt
   L-Malate [cytosol] + Succinate [extracellular space] <-> L-Malate [extracellular space] + Succinate [cytosol]

Tryptophan metabolism
1. Tryptophan transaminase (TRPTA), EC 2.6.1.27
   2-Oxoglutarate + L-Tryptophan <-> L-Glutamate + Indolepyruvate  (cytosol)
   Genes: k141_36_146 or k141_37_139 or k141_44_4

Aminosugar metabolism
1. UDP-N-acetyl-D-glucosamine 2-epimerase (Hydrolysis) (UAG2EMA), EC 3.2.1.183, 5.1.3.14, 5.1.3.7
   H2O + UDP-N-acetyl-D-glucosamine <-> N-Acetyl-D-mannosamine + H+ + UDP  (cytosol)
   Genes: k141_0_33 or k141_35_108 or k141_55_3
2. UDP-N-acetylglucosamine 4-epimerase (UAG4Ei), EC 5.1.3.2, 5.1.3.7
   UDP-N-acetyl-D-glucosamine <-> UDP-N-acetyl-D-galactosamine  (cytosol)
   Genes: k141_35_108 or k141_43_31

Amino sugar and nucleotide sugar metabolism
1. UAGHD
   H+ + NADH + UDP-N-acetyl-3-O-(1-carboxyvinyl)-D-glucosamine -> NAD+ + UDP-N-acetylmuramate  (cytosol)
   Genes: k141_29_319